iBM3063 (saranicolesousa/S4WC): Cofactor and Prosthetic Group Biosynthesis
Organism: Homo sapiens
55 reactions and 53 genes.
The model file names no subsystems; reactions are grouped by the subsystem or pathway that their identifiers have in BiGG, VMH, KEGG or MetaCyc, so a group may be only a fragment of its pathway.

1. 2-dehydropantoate 2-reductase, EC 1.1.1.169
   2-dehydropantoate + H+ + NADPH => (R)-pantoate + NADP(+)  (cytosol)
   Genes: GPX2
   Note: Added from model Yeast8.4.2, from metaDraft

2. pantothenate synthase, EC 6.3.2.1
   (R)-pantoate + ATP + beta-alanine => (R)-pantothenate + AMP + diphosphate + H+  (cytosol)
   Genes: IDDM7
   Note: Added from model Yeast8.4.2, from metaDraft

3. pantothenate kinase, EC 2.7.1.33
   (R)-pantothenate + ATP => (R)-4'-phosphopantothenic acid + ADP + H+  (cytosol)
   Genes: HABP2
   Note: Added from model Yeast8.4.2, from metaDraft

4. phosphopantothenate-cysteine ligase, EC 6.3.2.5
   (R)-4'-phosphopantothenic acid + CTP + L-cysteine => CMP + diphosphate + H+ + N-[(R)-4-phosphonopantothenoyl]-L-cysteine  (cytosol)
   Genes: HGF
   Note: Added from model Yeast8.4.2, from metaDraft

5. phosphopantothenoylcysteine decarboxylase, EC 4.1.1.36
   H+ + N-[(R)-4-phosphonopantothenoyl]-L-cysteine => CO2 + pantetheine 4'-phosphate  (cytosol)
   Genes: (EEF1A1P43 and CFL1P3) or (EEF1A1P43 and CFL1P3) or EEF1A1P43
   Note: Added from model Yeast8.4.2, from metaDraft

6. pantetheine-phosphate adenylyltransferase, EC 2.7.7.3
   ATP + H+ + pantetheine 4'-phosphate => 3'-dephospho-CoA + diphosphate  (cytosol)
   Genes: IREB2
   Evidence: PMID 19266201
   Note: Added from model Yeast8.4.2, from metaDraft

7. dephospho-CoA kinase, EC 2.7.1.24
   3'-dephospho-CoA + ATP => ADP + CoA + H+  (cytosol)

8. 3,4-dihydroxy-2-butanone-4-phosphate synthase, EC 4.1.99.12
   D-ribulose 5-phosphate => 2-hydroxy-3-oxobutyl phosphate + formate + H+  (cytosol)
   Genes: MGST1
   Evidence: PMID 12595523
   Note: Added from model Yeast8.4.2, from metaDraft

9. riboflavin synthase, EC 2.5.1.78
   2-hydroxy-3-oxobutyl phosphate + 5-amino-6-(D-ribitylamino)uracil => 6,7-dimethyl-8-(1-D-ribityl)lumazine + H+ + 2 H2O + phosphate  (cytosol)
   Genes: MYD88
   Note: model.S(601,738) curated (PR #222);Added from model Yeast8.4.2, from metaDraft

10. riboflavin synthase, EC 2.5.1.9
   2 6,7-dimethyl-8-(1-D-ribityl)lumazine + H+ => 5-amino-6-(D-ribitylamino)uracil + riboflavin  (cytosol)
   Genes: LSS
   Note: model.S(601,739) curated (PR #222);Added from model Yeast8.4.2, from metaDraft

11. riboflavin kinase, EC 2.7.1.26
   ATP + riboflavin => ADP + FMN + H+  (cytosol)
   Genes: MST1R
   Note: Added from model Yeast8.4.2, from metaDraft

12. FMN adenylyltransferase, EC 2.7.7.2
   ATP + FMN + H+ => diphosphate + FAD  (cytosol)
   Genes: IFNA21
   Note: Added from model Yeast8.4.2, from metaDraft

13. FMN reductase, EC 1.5.1.39
   FMN + 2 H+ + NADH => FMNH2 + NAD  (cytosol)
   Genes: NR3C2
   Evidence: PMID 15184374
   Note: model.S(601,338) curated (PR #222);Added from model Yeast8.4.2, from metaDraft

14. FMN reductase, EC 1.5.1.39
   FMN + 2 H+ + NADPH => FMNH2 + NADP(+)  (cytosol)
   Genes: NR3C2 or H6PD
   Evidence: PMID 15184374
   Note: model.S(601,339) curated (PR #222);Added from model Yeast8.4.2, from metaDraft

15. 4-amino-4-deoxychorismate synthase, EC 2.6.1.85
   chorismate + L-glutamine => 4-amino-4-deoxychorismate + L-glutamate  (cytosol)
   Genes: CASP8
   Note: Added from model Yeast8.4.2, from metaDraft

16. 4-aminobenzoate synthase, EC 4.1.3.38
   4-amino-4-deoxychorismate => 4-aminobenzoate + H+ + pyruvate  (cytosol)
   Genes: CX3CR1
   Note: Added from model Yeast8.4.2, from metaDraft

17. dihydrofolate synthase, EC 6.3.2.12
   7,8-dihydropteroate + ATP + L-glutamate => ADP + dihydrofolic acid + H+ + phosphate  (cytosol)
   Genes: FTLP3
   Evidence: PMID 11731153
   Note: MetaNetX ID curated (PR #220);Added from model Yeast8.4.2, from metaDraft

18. dihydrofolate reductase, EC 1.5.1.3
   dihydrofolic acid + H+ + NADPH => NADP(+) + THF  (cytosol)
   Genes: KCNH2
   Note: Added from model Yeast8.4.2, from metaDraft

19. gamma-glutamylcysteine synthetase, EC 6.3.2.2
   ATP + L-cysteine + L-glutamate => ADP + H+ + L-gamma-glutamyl-L-cysteine + phosphate  (cytosol)
   Genes: AP2B1
   Note: Added from model Yeast8.4.2, from metaDraft

20. glutathione synthetase, EC 6.3.2.3
   ATP + L-gamma-glutamyl-L-cysteine + L-glycine => ADP + glutathione + H+ + phosphate  (cytosol)
   Genes: ERCC3
   Note: Added from model Yeast8.4.2, from metaDraft

21. glutamyl-tRNA synthetase, EC 6.1.1.17
   ATP + L-glutamate + tRNA(Glu) => AMP + diphosphate + Glu-tRNA(Glu)  (cytosol)
   Genes: CDC5L
   Note: Added from model Yeast8.4.2, from metaDraft

22. D-ribulose 5-phosphate,D-glyceraldehyde 3-phosphate pyridoxal 5-phosphate-lyase, EC 4.3.3.6, 3.5.1.2
   D-ribulose 5-phosphate + glyceraldehyde 3-phosphate + L-glutamine <=> H+ + 3 H2O + L-glutamate + phosphate + pyridoxal 5'-phosphate  (cytosol)
   Genes: CSF2RB
   Note: added after new annotation (PR #142);Added from model Yeast8.4.2, from metaDraft

23. 4-hydroxy-L-threonine synthase, EC 4.2.3.1
   4-(phosphonooxy)-L-threonine + H2O => 4-hydroxy-L-threonine + phosphate  (cytosol)
   Genes: EEF1A1P11
   Evidence: PMID 8082795
   Note: Added from model Yeast8.4.2, from metaDraft

24. adenosylmethionine-8-amino-7-oxononanoate transaminase, EC 2.6.1.62
   8-amino-7-oxononanoate + S-adenosyl-L-methionine <=> 7,8-diaminononanoate + S-adenosyl-4-methylthio-2-oxobutanoate  (cytosol)
   Genes: EPB41L1 or F8
   Note: Added from model Yeast8.4.2, from metaDraft

25. dethiobiotin synthase, EC 6.3.3.3
   7,8-diaminononanoate + ATP + CO2 <=> ADP + dethiobiotin + 3 H+ + phosphate  (cytosol)
   Genes: MC5R
   Note: Added from model Yeast8.4.2, from metaDraft

26. dihydroneopterin monophosphate dephosphorylase, EC 3.6.-.-
   7,8-dihydroneopterin 3'-phosphate + H2O => 7,8-dihydroneopterin + phosphate  (cytosol)
   Genes: HGD
   Note: MetaNetX ID curated (PR #220);Added from model Yeast8.4.2, from metaDraft

27. glutathione oxidoreductase, EC 1.8.1.7
   glutathione disulfide + H+ + NADPH => 2 glutathione + NADP(+)  (cytosol)
   Genes: (NINJ2 and 2083) or (2083 and VWA5A) or 2083
   Note: Added from model Yeast8.4.2, from metaDraft

28. GTP cyclohydrolase I, EC 3.5.4.16
   GTP + H2O => 7,8-dihydroneopterin 3'-triphosphate + formate + H+  (cytosol)
   Genes: 3986
   Note: Added from model Yeast8.4.2, from metaDraft

29. GTP cyclohydrolase II, EC 3.5.4.25
   GTP + 3 H2O => 2,5-diamino-4-hydroxy-6-(5-phosphoribosylamino)pyrimidine + diphosphate + formate + 2 H+  (cytosol)
   Genes: IFNAR1
   Note: Added from model Yeast8.4.2, from metaDraft

30. hydroxyethylthiazole kinase, EC 2.5.1.3, 2.7.1.50
   5-(2-hydroxyethyl)-4-methylthiazole + ATP => 4-methyl-5-(2-phosphonooxyethyl)thiazole + ADP + H+  (cytosol)
   Genes: DLX1
   Note: Added from model Yeast8.4.2, from metaDraft

31. thiamine-phosphate diphosphorylase, EC 2.5.1.3, 2.7.1.50
   4-amino-2-methyl-5-diphosphomethylpyrimidine + 4-methyl-5-(2-phosphonooxyethyl)thiazole + H+ => diphosphate + TMP  (cytosol)
   Genes: DLX1
   Note: Added from model Yeast8.4.2, from metaDraft

32. hydroxymethylpyrimidine kinase (ATP), EC 2.7.1.49, 2.7.4.7
   4-amino-5-hydroxymethyl-2-methylpyrimidine + ATP => 4-amino-2-methyl-5-phosphomethylpyrimidine + ADP + H+  (cytosol)
   Genes: CYP2C8
   Note: Added from model Yeast8.4.2, from metaDraft

33. phosphomethylpyrimidine kinase, EC 2.7.1.49, 2.7.4.7
   4-amino-2-methyl-5-phosphomethylpyrimidine + ATP => 4-amino-2-methyl-5-diphosphomethylpyrimidine + ADP  (cytosol)
   Genes: CYP2C8
   Evidence: PMID 10383756
   Note: Added from model Yeast8.4.2, from metaDraft

34. isopentenyl-diphosphate D-isomerase, EC 5.3.3.2
   isopentenyl diphosphate <=> prenyl diphosphate(3-)  (cytosol)
   Genes: JAK2
   Note: Added from model Yeast8.4.2, from metaDraft

35. dimethylallyltranstransferase, EC 2.5.1.1, 2.5.1.10
   isopentenyl diphosphate + prenyl diphosphate(3-) => diphosphate + geranyl diphosphate  (cytosol)
   Genes: HDAC1
   Note: Added from model Yeast8.4.2, from metaDraft

36. geranyltranstransferase, EC 2.5.1.1, 2.5.1.10
   geranyl diphosphate + isopentenyl diphosphate => farnesyl diphosphate + diphosphate  (cytosol)
   Genes: HDAC1
   Note: Added from model Yeast8.4.2, from metaDraft

37. NAD kinase, EC 2.7.1.23, 2.7.1.86
   ATP + NAD => ADP + H+ + NADP(+)  (cytosol)
   Genes: DNMT3B
   Evidence: PMID 15978040
   Note: Added from model Yeast8.4.2, from metaDraft

38. nicotinamidase, EC 3.5.1.19
   H2O + nicotinamide => ammonium + nicotinate  (cytosol)
   Genes: CUBN
   Note: Added from model Yeast8.4.2, from metaDraft

39. nicotinate-nucleotide diphosphorylase (carboxylating), EC 2.4.2.19
   2 H+ + PRPP + quinolinate => CO2 + diphosphate + nicotinic acid D-ribonucleotide  (cytosol)
   Genes: IL4
   Note: Added from model Yeast8.4.2, from metaDraft

40. porphobilinogen synthase, EC 4.2.1.24
   2 5-aminolevulinate => H+ + 2 H2O + porphobilinogen  (cytosol)
   Genes: HMGA1
   Note: Added from model Yeast8.4.2, from metaDraft

41. hydroxymethylbilane synthase, EC 2.5.1.61
   H2O + 4 porphobilinogen => 4 ammonium + preuroporphyrinogen  (cytosol)
   Genes: HNRNPA2B1
   Note: Added from model Yeast8.4.2, from metaDraft

42. uroporphyrinogen-III synthase, EC 4.2.1.75
   preuroporphyrinogen => H2O + uroporphyrinogen III  (cytosol)
   Genes: KRT19
   Note: Added from model Yeast8.4.2, from metaDraft

43. uroporphyrinogen decarboxylase (uroporphyrinogen III), EC 4.1.1.37
   4 H+ + uroporphyrinogen III => 4 CO2 + coproporphyrinogen III  (cytosol)
   Genes: GSC2
   Note: Added from model Yeast8.4.2, from metaDraft

44. coproporphyrinogen oxidase (O2 required), EC 1.3.3.3
   coproporphyrinogen III + 2 H+ + oxygen => 2 CO2 + 2 H2O + protoporphyrinogen  (cytosol)
   Genes: HLA-L
   Note: Added from model Yeast8.4.2, from metaDraft

45. uroporphyrinogen methyltransferase, EC 2.1.1.107
   2 S-adenosyl-L-methionine + uroporphyrinogen III => H+ + precorrin-2 + 2 S-adenosyl-L-homocysteine  (cytosol)
   Genes: CRKL
   Note: Added from model Yeast8.4.2, from metaDraft

46. sirohydrochlorin dehydrogenase, EC 1.3.1.76, 4.99.1.4
   NAD + precorrin-2 => 2 H+ + NADH + sirohydrochlorin  (cytosol)
   Genes: IL1R2
   Evidence: PMID 11980703
   Note: model.S(601,765) curated (PR #222);Added from model Yeast8.4.2, from metaDraft

47. sirohydrochlorin ferrochetalase, EC 1.3.1.76, 4.99.1.4
   iron(2+) + sirohydrochlorin => 2 H+ + siroheme  (cytosol)
   Genes: IL1R2
   Evidence: PMID 11980703
   Note: model.S(601,766) curated (PR #222);Added from model Yeast8.4.2, from metaDraft

48. pyridoxamine 5'-phosphate oxidase, EC 1.4.3.5
   H2O + oxygen + pyridoxamine 5'-phosphate => ammonium + hydrogen peroxide + pyridoxal 5'-phosphate  (cytosol)
   Genes: MAN2A2
   Note: Added from model Yeast8.4.2, from metaDraft

49. ribosylnicotinamide kinase, EC 2.7.1.173, 2.7.1.22
   ATP + nicotinamide ribose => ADP + H+ + NMN  (cytosol)
   Genes: THRSP
   Evidence: PMID 15137942
   Note: Added from model Yeast8.4.2, from metaDraft

50. nicotinamide-nucleotide adenylyltransferase, EC 2.7.7.1, 2.7.7.18
   ATP + H+ + NMN => diphosphate + NAD  (cytosol)
   Genes: KPNA2 or FGF6
   Evidence: PMID 15078171
   Note: Added from model Yeast8.4.2, from metaDraft

51. S-formylglutathione hydralase, EC 3.1.2.12
   H2O + S-formylglutathione => formate + glutathione + H+  (cytosol)
   Genes: IGLC6
   Note: rxnDirection curated (PR #227);Added from model Yeast8.4.2, from metaDraft

52. pyridoxal kinase, EC 2.7.1.35
   ATP + pyridoxal => ADP + H+ + pyridoxal 5'-phosphate  (cytosol)
   Genes: IFNWP5
   Note: Added from model Yeast8.4.2, from metaDraft

53. pyridoxine kinase, EC 2.7.1.35
   ATP + pyridoxine => ADP + H+ + pyridoxine 5'-phosphate  (cytosol)
   Genes: IFRD1
   Note: Added from model Yeast8.4.2, from metaDraft

54. pyridoxine 5'-phosphate oxidase, EC 1.4.3.5
   oxygen + pyridoxine 5'-phosphate => hydrogen peroxide + pyridoxal 5'-phosphate  (cytosol)
   Genes: MAN2A2
   Note: rxnDirection curated (PR #227);Added from model Yeast8.4.2, from metaDraft

55. pyrimidine phosphatase, EC 3.1.3.-, 3.1.3.104
   5-amino-6-(5-phosphoribitylamino)uracil + H2O => 5-amino-6-(D-ribitylamino)uracil + phosphate  (cytosol)